One subsystem of Path2Models BMID000000142157, a genome-scale metabolic model of Corynebacterium pseudotuberculosis PAT10: 1 reaction and 1 gene.
The model assigns no subsystems; reactions are grouped by the KEGG pathway of their KEGG reaction, so a group may be only a fragment of its pathway. Arrows are two-way because the pipeline did not curate directions.

- chorismate(2-) ⇌ isochorismate(2-) in the intracellular. chorismate hydroxymutase (EC 5.4.4.2, 5.4.99.6), encoded by CpPAT10_0901.

Subsystem: Biosynthesis of siderophore group nonribosomal peptides